Lactobacillus camelliae DSM 22697 = JCM 13995 (Tjmoutinho/Lactobacillus): Fatty acid biosynthesis
Organism: Lacticaseibacillus camelliae DSM 22697 = JCM 13995
3 reactions and 1 gene.
The model file names no subsystems; reactions are grouped by the subsystem or pathway that their identifiers have in BiGG, VMH, KEGG or MetaCyc, so a group may be only a fragment of its pathway.

1. Palmitate:CoA ligase (AMP-forming), EC 6.2.1.3
   ATP + CoA + Palmitate -> PPi + AMP + H+ + Palmitoyl-CoA  (cytosol)
   Genes: 1423730_._4_._peg_._1687

2. fatty-acyl-ACP hydrolase, EC 3.1.2.14
   ocdca + ACP -> H2O + Octadecanoyl-ACP  (cytosol)

3. FabH, EC 2.3.1.180
   CoA + CO2 + Acetoacetyl-ACP -> Acetyl-CoA + Malonyl-acyl-carrierprotein-  (cytosol)